Pentose phosphate pathway in an organism or community that the file does not name
Subsystem of P3_A11 (Mvgnu/glyclact), a genome-scale metabolic model of an organism or community that the file does not name. It holds 14 reactions and 19 genes.
The model file names no subsystems; reactions are grouped by the subsystem or pathway that their identifiers have in BiGG, VMH, KEGG or MetaCyc, so a group may be only a fragment of its pathway.

1. Glucose 6-phosphate dehydrogenase (G6PDH2r), EC 1.1.1.363, 1.1.1.49
   D-Glucose 6-phosphate + NADP+ <-> 6-phospho-D-glucono-1,5-lactone + H+ + NADPH  (cytosol)
   Genes: BMIGEFGA_00180

2. 6-phosphogluconolactonase (PGL), EC 3.1.1.31
   6-phospho-D-glucono-1,5-lactone + H2O -> 6-Phospho-D-gluconate + H+  (cytosol)
   Genes: BMIGEFGA_01236 or BMIGEFGA_02532 or BMIGEFGA_02885

3. 6-phosphogluconate dehydratase (EDD), EC 4.2.1.12
   6-Phospho-D-gluconate -> 2-Dehydro-3-deoxy-D-gluconate 6-phosphate + H2O  (cytosol)
   Genes: BMIGEFGA_00179

4. 2-dehydro-3-deoxy-phosphogluconate aldolase (EDA), EC 4.1.2.14, 4.1.2.55
   2-Dehydro-3-deoxy-D-gluconate 6-phosphate -> Glyceraldehyde 3-phosphate + Pyruvate  (cytosol)
   Genes: BMIGEFGA_00178

5. Transaldolase (TALA), EC 2.2.1.2
   Glyceraldehyde 3-phosphate + Sedoheptulose 7-phosphate <-> D-Erythrose 4-phosphate + D-Fructose 6-phosphate  (cytosol)
   Genes: BMIGEFGA_02390 or BMIGEFGA_03482

6. Sedoheptulose 1,7-bisphosphate D-glyceraldehyde-3-phosphate-lyase (FBA3), EC 4.1.2.13
   Sedoheptulose 1,7-bisphosphate <-> Dihydroxyacetone phosphate + D-Erythrose 4-phosphate  (cytosol)
   Genes: BMIGEFGA_00825 or BMIGEFGA_04095

7. Transketolase (TKT2), EC 2.2.1.1
   D-Erythrose 4-phosphate + D-Xylulose 5-phosphate <-> D-Fructose 6-phosphate + Glyceraldehyde 3-phosphate  (cytosol)
   Genes: BMIGEFGA_00568 or BMIGEFGA_00569 or BMIGEFGA_00828 or BMIGEFGA_03483

8. Transketolase (TKT1), EC 2.2.1.1
   Alpha-D-Ribose 5-phosphate + D-Xylulose 5-phosphate <-> Glyceraldehyde 3-phosphate + Sedoheptulose 7-phosphate  (cytosol)
   Genes: BMIGEFGA_00568 or BMIGEFGA_00569 or BMIGEFGA_00828 or BMIGEFGA_03483

9. Phosphofructokinase (s7p) (PFK_3), EC 2.7.1.11
   ATP + Sedoheptulose 7-phosphate -> ADP + H+ + Sedoheptulose 1,7-bisphosphate  (cytosol)
   Genes: BMIGEFGA_03766

10. Sedoheptulose-bisphosphatase (SBP), EC 3.1.3.11, 3.1.3.37
   H2O + Sedoheptulose 1,7-bisphosphate -> Phosphate + Sedoheptulose 7-phosphate  (cytosol)

11. Phosphogluconate dehydrogenase (GND), EC 1.1.1.351, 1.1.1.44
   6-Phospho-D-gluconate + NADP+ -> CO2 + NADPH + D-Ribulose 5-phosphate  (cytosol)
   Genes: BMIGEFGA_00351

12. Ribulose 5-phosphate 3-epimerase (RPE), EC 5.1.3.1
   D-Ribulose 5-phosphate <-> D-Xylulose 5-phosphate  (cytosol)
   Genes: BMIGEFGA_03307

13. Phosphoketolase (xylulose-5-phosphate utilizing) (PKETX)
   Phosphate + D-Xylulose 5-phosphate -> Acetyl phosphate + Glyceraldehyde 3-phosphate + H2O  (cytosol)

14. Ribose-5-phosphate isomerase (RPI), EC 5.3.1.6
   Alpha-D-Ribose 5-phosphate <-> D-Ribulose 5-phosphate  (cytosol)
   Genes: BMIGEFGA_00243 or BMIGEFGA_00819